Cardiolipin Biosynthesis CL(10:0/a-17:0/18:0/i-21:0) (SMP0601968)

Organism: Rattus norvegicus
Category: Metabolite Pathway / Metabolic
Propagated by homology from SMP0179908

Description
Cardiolipin (CL) is an important component of the inner mitochondrial membrane where it constitutes about 20% of the total lipid composition. It is essential for the optimal function of numerous enzymes that are involved in mitochondrial energy metabolism (Wikipedia). Cardiolipin biosynthesis occurs mainly in the mitochondria, but there also exists an alternative synthesis route for CDP-diacylglycerol that takes place in the endoplasmic reticulum. This second route may supplement this pathway. All membrane-localized enzymes are coloured dark green in the image. First, dihydroxyacetone phosphate (or glycerone phosphate) from glycolysis is used by the cytosolic enzyme glycerol-3-phosphate dehydrogenase [NAD(+)] to synthesize sn-glycerol 3-phosphate. Second, the mitochondrial outer membrane enzyme glycerol-3-phosphate acyltransferase esterifies an acyl-group to the sn-1 position of sn-glycerol 3-phosphate to form 1-acyl-sn-glycerol 3-phosphate (lysophosphatidic acid or LPA). Third, the enzyme 1-acyl-sn-glycerol-3-phosphate acyltransferase converts LPA into phosphatidic acid (PA or 1,2-diacyl-sn-glycerol 3-phosphate) by esterifying an acyl-group to the sn-2 position of the glycerol backbone. PA is then transferred to the inner mitochondrial membrane to continue cardiolipin synthesis. Fourth, magnesium-dependent phosphatidate cytidylyltransferase catalyzes the conversion of PA into CDP-diacylglycerol. Fifth, CDP-diacylglycerol--glycerol-3-phosphate 3-phosphatidyltransferase synthesizes phosphatidylglycerophosphate (PGP). Sixth, phosphatidylglycerophosphatase and protein-tyrosine phosphatase dephosphorylates PGP to form phosphatidylglycerol (PG). Last, cardiolipin synthase catalyzes the synthesis of cardiolipin by transferring a phosphatidyl group from a second CDP-diacylglycerol to PG. It requires a divalent metal cation cofactor.

References
PMID 15057822, PMID 22673903, PMID 15489334, PMID 15632090